GCA_029023785.1 (dienerlab/2026_strain_course): oleandomycin activation/inactivation
Organism: an organism or community that the file does not name
3 reactions and 17 genes.

- H2O + ATP → Phosphate + H+ + ADP in the cytosol. ATP phosphohydrolase (protein-secreting) (EC 7.2.2.1), encoded by CP118955_1_657 or CP118955_1_693 or CP118955_1_1695 or CP118955_1_1941 or CP118955_1_603.
- H2O [cytosol] + ATP [cytosol] + Puromycin [cytosol] → Phosphate [cytosol] + H+ [cytosol] + ADP [cytosol] + Puromycin [extracellular space]. xenobiotic-transporting ATPase (EC 7.6.2.2), encoded by CP118955_1_1855 or CP118955_1_1856 or CP118955_1_1937 or CP118955_1_1938 or CP118955_1_2002 or CP118955_1_2003 or CP118955_1_2171 or CP118955_1_2202 or CP118955_1_2209 or CP118955_1_2210 or CP118955_1_743 or CP118955_1_744.
- H2O [cytosol] + ATP [cytosol] + Clavulanate [cytosol] → Phosphate [cytosol] + H+ [cytosol] + ADP [cytosol] + Clavulanate [extracellular space]. Clavulanate-exporting ATPase (EC 7.6.2.2), encoded by CP118955_1_1855 or CP118955_1_1856 or CP118955_1_1937 or CP118955_1_1938 or CP118955_1_2002 or CP118955_1_2003 or CP118955_1_2171 or CP118955_1_2202 or CP118955_1_2209 or CP118955_1_2210 or CP118955_1_743 or CP118955_1_744.